Reactions with no subsystem in an organism or community that the file does not name (part 4 of 5)
Subsystem of model_updatedBiggDatabase (BioSystemsUM/bit-analysis), a genome-scale metabolic model of an organism or community that the file does not name. It holds 625 reactions and 447 genes.

356. gcald c+h2o c+nad c→glyclt c+2.0h c+nadh c, EC 1.2.1.21
   gcald c Glycolaldehyde + nad c Nicotinamide adenine dinucleotide + h2o c H2O H2O → 2 h c H+ + nadh c Nicotinamide adenine dinucleotide - reduced + glyclt c Glycolate C2H3O3  (cytosol)
   Genes: NP_217224 or NP_217947 or YP_177979 or NP_214709 or NP_217554 or NP_218275 or NP_217896 or NP_216897 or NP_216437

357. 26dap M c+h c→co2 c+lys L c, EC 4.1.1.20
   h c H+ + 26dap M c Meso-2,6-Diaminoheptanedioate → co2 c CO2 CO2 + lys L c L-Lysine  (cytosol)
   Genes: NP_218221

358. atp c+lys L c+trnalys c→amp c+lystrna c+ppi c, EC 6.1.1.6
   trnalys c TRNA(Lys) + lys L c L-Lysine + atp c ATP C10H12N5O13P3 → amp c AMP C10H12N5O7P + ppi c Diphosphate + lystrna c L-Lysine-tRNA (Lys)  (cytosol)
   Genes: NP_214526

359. atp c+r5p c⇌amp c+h c+prpp c, EC 2.7.6.1
   r5p c Alpha-D-Ribose 5-phosphate + atp c ATP C10H12N5O13P3 ⇌ amp c AMP C10H12N5O7P + h c H+ + prpp c 5-Phospho-alpha-D-ribose 1-diphosphate  (cytosol)
   Genes: NP_214584

360. akg c+gln L c+h c+nadph c→2.0glu L c+nadp c, EC 1.4.1.13
   akg c 2-Oxoglutarate + h c H+ + nadph c Nicotinamide adenine dinucleotide phosphate - reduced + gln L c L-Glutamine → 2 glu L c L-Glutamate + nadp c Nicotinamide adenine dinucleotide phosphate  (cytosol)
   Genes: NP_218344 and NP_214650

361. glu L c+imacp c→akg c+hisp c, EC 2.6.1.9
   glu L c L-Glutamate + imacp c 3-(Imidazol-4-yl)-2-oxopropyl phosphate → akg c 2-Oxoglutarate + hisp c L-Histidinol phosphate  (cytosol)
   Genes: NP_217712 or NP_218184

362. akg c+sucorn c→glu L c+sucgsa c, EC 2.6.1.81
   akg c 2-Oxoglutarate + sucorn c N2-Succinyl-L-ornithine → glu L c L-Glutamate + sucgsa c N2-Succinyl-L-glutamate 5-semialdehyde  (cytosol)
   Genes: NP_216600 or NP_218088 or NP_217917

363. atp c+glu L c+ptrc c→adp c+ggptrc c+h c+pi c, EC 6.3.1.11
   glu L c L-Glutamate + ptrc c Putrescine + atp c ATP C10H12N5O13P3 → pi c Phosphate + adp c ADP C10H12N5O10P2 + h c H+ + ggptrc c Gamma-glutamyl-putrescine  (cytosol)
   Genes: NP_217412 or NP_217718

364. aacoa c+h c+nadh c⇌3hbcoa c+nad c, EC 1.1.1.35
   h c H+ + nadh c Nicotinamide adenine dinucleotide - reduced + aacoa c Acetoacetyl-CoA ⇌ 3hbcoa c (S)-3-Hydroxybutanoyl-CoA + nad c Nicotinamide adenine dinucleotide  (cytosol)
   Genes: YP_178004

365. 3hbcoa c⇌b2coa c+h2o c, EC 4.2.1.150, 4.2.1.17, 4.2.1.55
   3hbcoa c (S)-3-Hydroxybutanoyl-CoA ⇌ b2coa c Crotonoyl-CoA + h2o c H2O H2O  (cytosol)
   Genes: YP_178004

366. 3hbcoa c+nad c→aacoa c+h c+nadh c, EC 1.1.1.35
   3hbcoa c (S)-3-Hydroxybutanoyl-CoA + nad c Nicotinamide adenine dinucleotide → h c H+ + nadh c Nicotinamide adenine dinucleotide - reduced + aacoa c Acetoacetyl-CoA  (cytosol)
   Genes: YP_178004

367. btnso c+h c+nadph c→btn c+h2o c+nadp c
   h c H+ + nadph c Nicotinamide adenine dinucleotide phosphate - reduced + btnso c D-biotin d-sulfoxide → btn c Biotin + nadp c Nicotinamide adenine dinucleotide phosphate + h2o c H2O H2O  (cytosol)
   Genes: NP_215774

368. h c+nadh c+q8 c→nad c+q8h2 c
   h c H+ + nadh c Nicotinamide adenine dinucleotide - reduced + q8 c Ubiquinone-8 → nad c Nicotinamide adenine dinucleotide + q8h2 c Ubiquinol-8  (cytosol)
   Genes: NP_215950 or NP_217190

369. nad c+actn R c→h c+nadh c+diact c, EC 1.1.1.303
   actn R c R Acetoin C4H8O2 + nad c Nicotinamide adenine dinucleotide → diact_c_Diacetyl C4H6O2 + h c H+ + nadh c Nicotinamide adenine dinucleotide - reduced  (cytosol)
   Genes: NP_216962 or NP_216660 or NP_215679 or YP_177665 or NP_216535 or NP_216808 or NP_218440 or NP_218265 or YP_177938 or NP_217226 or NP_215599 or NP_215662 or NP_216789 or NP_215955 or NP_218041

370. h c+nadph c+toct2eACP c→nadp c+ocACP c, EC 2.3.1.86
   h c H+ + nadph c Nicotinamide adenine dinucleotide phosphate - reduced + toct2eACP c Trans-Oct-2-enoyl-[acyl-carrier protein] → ocACP c Octanoyl-ACP (n-C8:0ACP) + nadp c Nicotinamide adenine dinucleotide phosphate  (cytosol)
   Genes: YP_177674

371. h2o c+2.0nad c+udpg c→3.0h c+2.0nadh c+udpglcur c, EC 1.1.1.22
   2 nad c Nicotinamide adenine dinucleotide + udpg c UDPglucose + h2o c H2O H2O → 3 h c H+ + 2 nadh c Nicotinamide adenine dinucleotide - reduced + udpglcur c UDP-D-glucuronate  (cytosol)
   Genes: NP_216102

372. h2o c+nad c+5cmhmsa c→2.0h c+nadh c+5cmhm c, EC 1.2.1.60, 1.1.1.312
   5cmhmsa c 2-Hydroxy-5-carboxymethylmuconate-Semialdehyde + nad c Nicotinamide adenine dinucleotide + h2o c H2O H2O → 2 h c H+ + nadh c Nicotinamide adenine dinucleotide - reduced + 5cmhm c 5-Carboxymethyl-2-hydroxymuconate  (cytosol)
   Genes: NP_217224 or NP_217947 or YP_177979 or NP_214709 or NP_217554 or NP_218275 or NP_217896 or YP_177667 or NP_216897 or NP_216437

373. nad c+bz12diol c→co2 c+nadh c+catechol c, EC 1.3.1.25
   nad c Nicotinamide adenine dinucleotide + bz12diol c Cis-1,2-Dihydroxycyclohexa-3,5-diene-1-carboxylate → nadh c Nicotinamide adenine dinucleotide - reduced + co2 c CO2 CO2 + catechol c Catechol  (cytosol)
   Genes: NP_218265 or NP_216962 or YP_177665 or NP_218440

374. mal D c+nad c→co2 c+nadh c+pyr c, EC 1.1.1.83
   nad c Nicotinamide adenine dinucleotide + mal D c D-Malate → nadh c Nicotinamide adenine dinucleotide - reduced + co2 c CO2 CO2 + pyr c Pyruvate  (cytosol)
   Genes: NP_217139

375. air c+h2o c+nad c→4ampm c+2.0for c+3.0h c+nadh c
   nad c Nicotinamide adenine dinucleotide + air c 5-amino-1-(5-phospho-D-ribosyl)imidazole + h2o c H2O H2O → 2 for c Formate + 3 h c H+ + nadh c Nicotinamide adenine dinucleotide - reduced + 4ampm c 4-Amino-2-methyl-5-phosphomethylpyrimidine  (cytosol)
   Genes: NP_214519

376. 4ampm c+atp c→2mahmp c+adp c, EC 2.7.4.7
   4ampm c 4-Amino-2-methyl-5-phosphomethylpyrimidine + atp c ATP C10H12N5O13P3 → adp c ADP C10H12N5O10P2 + 2mahmp c 2-Methyl-4-amino-5-hydroxymethylpyrimidine diphosphate  (cytosol)
   Genes: NP_216390

377. akg c+ile L c⇌3mop c+glu L c, EC 2.6.1.42
   akg c 2-Oxoglutarate + ile L c L-Isoleucine ⇌ glu L c L-Glutamate + 3mop c (S)-3-Methyl-2-oxopentanoate  (cytosol)
   Genes: NP_215451

378. akg c+phe L c⇌glu L c+phpyr c, EC 2.6.1.57, 2.6.1.5, 2.6.1.1, 2.6.1.9
   akg c 2-Oxoglutarate + phe L c L-Phenylalanine ⇌ phpyr c Phenylpyruvate + glu L c L-Glutamate  (cytosol)
   Genes: NP_215795 or NP_215451 or NP_217059

379. gua c+prpp c→gmp c+ppi c, EC 2.4.2.7, 2.4.2.8, 2.4.2.22
   gua c Guanine + prpp c 5-Phospho-alpha-D-ribose 1-diphosphate → gmp c GMP C10H12N5O8P + ppi c Diphosphate  (cytosol)
   Genes: NP_218286

380. atp c+gmp c⇌adp c+gdp c, EC 2.7.4.8
   gmp c GMP C10H12N5O8P + atp c ATP C10H12N5O13P3 ⇌ adp c ADP C10H12N5O10P2 + gdp c GDP C10H12N5O11P2  (cytosol)
   Genes: YP_009030038

381. gln L c+h2o c+prpp c→glu L c+ppi c+pram c, EC 2.4.2.14
   prpp c 5-Phospho-alpha-D-ribose 1-diphosphate + h2o c H2O H2O + gln L c L-Glutamine → glu L c L-Glutamate + ppi c Diphosphate + pram c 5-Phospho-beta-D-ribosylamine  (cytosol)
   Genes: NP_218155

382. atp c+prpp c→ppi c+prbatp c, EC 2.4.2.17
   prpp c 5-Phospho-alpha-D-ribose 1-diphosphate + atp c ATP C10H12N5O13P3 → ppi c Diphosphate + prbatp c 1-(5-Phosphoribosyl)-ATP  (cytosol)
   Genes: NP_217262

383. ala L c+pimACP c→8aonn c+ACP c+co2 c, EC 2.3.1.47
   pimACP c Pimeloyl-[acyl-carrier protein] + ala L c L-Alanine → 8aonn c 8-Amino-7-oxononanoate + co2 c CO2 CO2 + ACP c Acyl carrier protein  (cytosol)
   Genes: NP_217595

384. ala L c+atp c+trnaala c→alatrna c+amp c+ppi c, EC 6.1.1.7
   trnaala c TRNA(Ala) + ala L c L-Alanine + atp c ATP C10H12N5O13P3 → amp c AMP C10H12N5O7P + alatrna c L-Alanyl-tRNA(Ala) + ppi c Diphosphate  (cytosol)
   Genes: NP_214528

385. ala L c⇌ala D c, EC 5.1.1.1
   ala L c L-Alanine ⇌ ala D c D-Alanine  (cytosol)
   Genes: NP_215560 or NP_217614

386. ala L c+atp c+uamr c→adp c+h c+pi c+uama c, EC 6.3.2.8
   uamr c UDP-N-acetylmuramate + ala L c L-Alanine + atp c ATP C10H12N5O13P3 → pi c Phosphate + adp c ADP C10H12N5O10P2 + h c H+ + uama c UDP-N-acetylmuramoyl-L-alanine  (cytosol)
   Genes: NP_217155

387. atp c+glu D c+uama c→adp c+h c+pi c+uamag c, EC 6.3.2.9
   uama c UDP-N-acetylmuramoyl-L-alanine + glu D c D-Glutamate + atp c ATP C10H12N5O13P3 → pi c Phosphate + adp c ADP C10H12N5O10P2 + h c H+ + uamag c UDP-N-acetylmuramoyl-L-alanyl-D-glutamate  (cytosol)
   Genes: YP_177680

388. 26dap M c+atp c+uamag c→adp c+h c+pi c+ugmd c, EC 6.3.2.13
   26dap M c Meso-2,6-Diaminoheptanedioate + atp c ATP C10H12N5O13P3 + uamag c UDP-N-acetylmuramoyl-L-alanyl-D-glutamate → pi c Phosphate + adp c ADP C10H12N5O10P2 + h c H+ + ugmd c UDP-N-acetylmuramoyl-L-alanyl-D-gamma-glutamyl-meso-2,6-diaminopimelate  (cytosol)
   Genes: NP_217836

389. atp c+his L c+trnahis c→amp c+histrna c+ppi c, EC 6.1.1.21
   his L c L-Histidine + trnahis c TRNA(His) + atp c ATP C10H12N5O13P3 → amp c AMP C10H12N5O7P + ppi c Diphosphate + histrna c L-Histidyl-tRNA(His)  (cytosol)
   Genes: NP_218360

390. fum c+h2o c⇌mal L c, EC 4.2.1.2
   fum c Fumarate + h2o c H2O H2O ⇌ mal L c L-Malate  (cytosol)
   Genes: NP_218435

391. mal L c+mqn8 c→mql8 c+oaa c
   mqn8 c Menaquinone 8 + mal L c L-Malate → mql8 c Menaquinol 8 + oaa c Oxaloacetate  (cytosol)
   Genes: NP_216500

392. mal L c+q8 c→oaa c+q8h2 c
   mal L c L-Malate + q8 c Ubiquinone-8 → oaa c Oxaloacetate + q8h2 c Ubiquinol-8  (cytosol)
   Genes: NP_216500

393. adp c+ppap c⇌atp c+ppa c, EC 2.7.2.15
   adp c ADP C10H12N5O10P2 + ppap c Propanoyl phosphate ⇌ ppa c Propionate (n-C3:0) + atp c ATP C10H12N5O13P3  (cytosol)
   Genes: NP_215963

394. udcpp c+ugmda c→uagmda c+ump c, EC 2.7.8.13
   udcpp c Undecaprenyl phosphate + ugmda c UDP-N-acetylmuramoyl-L-alanyl-D-glutamyl-meso-2,6-diaminopimeloyl-D-alanyl-D-alanine → uagmda c Undecaprenyl-diphospho-N-acetylmuramoyl-L-alanyl-D-glutamyl-meso-2,6-diaminopimeloyl-D-alanyl-D-alanine + ump c UMP C9H11N2O9P  (cytosol)
   Genes: NP_217471

395. uacgam c+uagmda c→h c+uaagmda c+udp c, EC 2.4.1.227
   uacgam c UDP-N-acetyl-D-glucosamine + uagmda c Undecaprenyl-diphospho-N-acetylmuramoyl-L-alanyl-D-glutamyl-meso-2,6-diaminopimeloyl-D-alanyl-D-alanine → uaagmda c Undecaprenyl-diphospho-N-acetylmuramoyl-(N-acetylglucosamine)-L-ala-D-glu-meso-2,6-diaminopimeloyl-D-ala-D-ala + h c H+ + udp c UDP C9H11N2O12P2  (cytosol)
   Genes: NP_215953

396. atp c+udp c⇌adp c+utp c, EC 2.7.4.6
   udp c UDP C9H11N2O12P2 + atp c ATP C10H12N5O13P3 ⇌ utp c UTP C9H11N2O15P3 + adp c ADP C10H12N5O10P2  (cytosol)
   Genes: NP_215477

397. atp c+gln L c+h2o c+utp c→adp c+ctp c+glu L c+2.0h c+pi c, EC 6.3.4.2
   utp c UTP C9H11N2O15P3 + atp c ATP C10H12N5O13P3 + h2o c H2O H2O + gln L c L-Glutamine → pi c Phosphate + adp c ADP C10H12N5O10P2 + 2 h c H+ + glu L c L-Glutamate + ctp c CTP C9H12N3O14P3  (cytosol)
   Genes: NP_214698

398. 4ppan c+ctp c+cys L c→4ppcys c+cmp c+h c+ppi c, EC 6.3.2.5
   4ppan c D-4'-Phosphopantothenate + ctp c CTP C9H12N3O14P3 + cys L c L-Cysteine → h c H+ + cmp c CMP C9H12N3O8P + ppi c Diphosphate + 4ppcys c N-((R)-4-Phosphopantothenoyl)-L-cysteine  (cytosol)
   Genes: NP_217944

399. atp c+cmp c⇌adp c+cdp c, EC 2.7.4.25, 2.7.4.14
   cmp c CMP C9H12N3O8P + atp c ATP C10H12N5O13P3 ⇌ adp c ADP C10H12N5O10P2 + cdp c CDP C9H12N3O11P2  (cytosol)
   Genes: NP_216537

400. atp c+cdp c⇌adp c+ctp c, EC 2.7.4.6
   cdp c CDP C9H12N3O11P2 + atp c ATP C10H12N5O13P3 ⇌ adp c ADP C10H12N5O10P2 + ctp c CTP C9H12N3O14P3  (cytosol)
   Genes: NP_215477

401. atp c+ump c⇌adp c+udp c, EC 2.7.4.22, 2.7.4.14, 2.7.4.4
   atp c ATP C10H12N5O13P3 + ump c UMP C9H11N2O9P ⇌ adp c ADP C10H12N5O10P2 + udp c UDP C9H11N2O12P2  (cytosol)
   Genes: NP_216537 or NP_218386

402. 3htdcoa c⇌h2o c+td2coa c, EC 4.2.1.17, 4.2.1.74
   3htdcoa c (S)-3-Hydroxytetradecanoyl-CoA ⇌ td2coa c Trans-Tetradec-2-enoyl-CoA + h2o c H2O H2O  (cytosol)
   Genes: YP_178004

403. tdecoa c⇌td2coa c, EC 5.3.3.8
   tdecoa c Tetradecenoyl-CoA (n-C14:1CoA) ⇌ td2coa c Trans-Tetradec-2-enoyl-CoA  (cytosol)
   Genes: YP_178004

404. succoa c+3oxoadp c→oxadpcoa c+succ c, EC 2.8.3.6
   3oxoadp c 3-Oxoadipate + succoa c Succinyl-CoA → succ c Succinate + oxadpcoa c 3-Oxoadipyl-CoA  (cytosol)
   Genes: NP_217724 and NP_215883

405. 2.0amet c+pe181 c→2.0ahcys c+cpe180 c+2.0h c, EC 2.1.1.79
   pe181 c Phosphatidylethanolamine (dioctadec-11-enoyl, n-C18:1) + 2 amet c S-Adenosyl-L-methionine → 2 ahcys c S-Adenosyl-L-homocysteine + 2 h c H+ + cpe180 c Cyclopropane phosphatidylethanolamine (dioctadec-11,12-cyclo-anoyl, n-C18:0 cyclo)  (cytosol)
   Genes: NP_216788 or NP_215826 or NP_217339 or NP_216809 or NP_214531 or NP_218436

406. acon T c+amet c→aconm c+ahcys c, EC 2.1.1.144
   acon T c Trans-Aconitate + amet c S-Adenosyl-L-methionine → ahcys c S-Adenosyl-L-homocysteine + aconm c E-3-carboxy-2-pentenedioate 6-methyl ester  (cytosol)
   Genes: NP_216564

407. 2.0amet c+pg161 c→2.0ahcys c+cpg160 c+2.0h c, EC 2.1.1.79
   2 amet c S-Adenosyl-L-methionine + pg161 c Phosphatidylglycerol (dihexadec-9-enoyl, n-C16:1) → cpg160 c Cyclopropane phosphatidylglycerol (dihexadec-9,10-cyclo-anoyl, n-C16:0 cyclo) + 2 ahcys c S-Adenosyl-L-homocysteine + 2 h c H+  (cytosol)
   Genes: NP_216788 or NP_215826 or NP_217339 or NP_216809 or NP_214531 or NP_218436

408. 2.0amet c+uppg3 c→2.0ahcys c+dscl c+h c, EC 2.1.1.107
   uppg3 c Uroporphyrinogen III + 2 amet c S-Adenosyl-L-methionine → 2 ahcys c S-Adenosyl-L-homocysteine + h c H+ + dscl c Dihydrosirohydrochlorin  (cytosol)
   Genes: NP_215580

409. cobalt2 c+dscl c→2.0h c+copre2 c, EC 4.99.1.3
   cobalt2 c Co2+ + dscl c Dihydrosirohydrochlorin → 2 h c H+ + copre2 c Cobalt-precorrin-2  (cytosol)
   Genes: NP_215580

410. amet c+2ombz c→ahcys c+h c+2ommb c, EC 2.1.1.163, 2.1.1.201
   2ombz c 2-Octaprenyl-6-methoxy-1,4-benzoquinone + amet c S-Adenosyl-L-methionine → 2ommb c 2-Octaprenyl-3-methyl-6-methoxy-1,4-benzoquinone + ahcys c S-Adenosyl-L-homocysteine + h c H+  (cytosol)
   Genes: NP_216920

411. 2.0amet c+pe161 c→2.0ahcys c+cpe160 c+2.0h c, EC 2.1.1.79
   pe161 c Phosphatidylethanolamine (dihexadec-9enoyl, n-C16:1) + 2 amet c S-Adenosyl-L-methionine → 2 ahcys c S-Adenosyl-L-homocysteine + 2 h c H+ + cpe160 c Cyclopropane phosphatidylethanolamine (dihexadec-9,10-cyclo-anoyl, n-C16:0 cyclo)  (cytosol)
   Genes: NP_216788 or NP_215826 or NP_217339 or NP_216809 or NP_214531 or NP_218436

412. 2dmmq8 c+amet c→ahcys c+h c+mqn8 c
   2dmmq8 c 2-Demethylmenaquinone 8 + amet c S-Adenosyl-L-methionine → ahcys c S-Adenosyl-L-homocysteine + h c H+ + mqn8 c Menaquinone 8  (cytosol)
   Genes: NP_216920

413. lac L c+mqn8 c→mql8 c+pyr c, EC 1.1.2.3
   mqn8 c Menaquinone 8 + lac L c L-Lactate → mql8 c Menaquinol 8 + pyr c Pyruvate  (cytosol)
   Genes: NP_215698 or NP_218231

414. dhor S c+mqn8 c→mql8 c+orot c
   mqn8 c Menaquinone 8 + dhor S c (S)-Dihydroorotate → mql8 c Menaquinol 8 + orot c Orotate C5H3N2O4  (cytosol)
   Genes: NP_216238

415. asp L c+mqn8 c→h c+iasp c+mql8 c
   mqn8 c Menaquinone 8 + asp L c L-Aspartate → mql8 c Menaquinol 8 + h c H+ + iasp c Iminoaspartate  (cytosol)
   Genes: NP_217238 or NP_217592 or NP_216767 or NP_217694

416. 2.0amet c+pg181 c→2.0ahcys c+cpg180 c+2.0h c, EC 2.1.1.79
   pg181 c Phosphatidylglycerol (dioctadec-11-enoyl, n-C18:1) + 2 amet c S-Adenosyl-L-methionine → 2 ahcys c S-Adenosyl-L-homocysteine + 2 h c H+ + cpg180 c Cyclopropane phosphatidylglycerol (dioctadec-11,12-cyclo-anoyl, n-C18:0 cyclo)  (cytosol)
   Genes: NP_216788 or NP_215826 or NP_217339 or NP_216809 or NP_214531 or NP_218436

417. amet c+hcys L c→ahcys c+h c+met L c, EC 2.1.1.10
   hcys L c L-Homocysteine + amet c S-Adenosyl-L-methionine → ahcys c S-Adenosyl-L-homocysteine + h c H+ + met L c L-Methionine  (cytosol)
   Genes: YP_178024

418. amet c+dtbt c+s c→btn c+dad 5 c+h c+met L c, EC 2.8.1.6
   dtbt c Dethiobiotin + amet c S-Adenosyl-L-methionine + s c Sulfur → h c H+ + btn c Biotin + met L c L-Methionine + dad 5 c 5'-Deoxyadenosine  (cytosol)
   Genes: YP_177692

419. amet c+nadph c+tyr L c→4crsol c+dad 5 c+dhgly c+h c+met L c+nadp c, EC 4.1.99.19
   tyr L c L-Tyrosine + nadph c Nicotinamide adenine dinucleotide phosphate - reduced + amet c S-Adenosyl-L-methionine → h c H+ + nadp c Nicotinamide adenine dinucleotide phosphate + dhgly c Dehydroglycine + met L c L-Methionine + 4crsol c P-Cresol + dad 5 c 5'-Deoxyadenosine  (cytosol)
   Genes: NP_218423

420. amet c+copre4 c→ahcys c+h c+copre5 c, EC 2.1.1.133
   amet c S-Adenosyl-L-methionine + copre4 c Cobalt-precorrin 4 → ahcys c S-Adenosyl-L-homocysteine + h c H+ + copre5 c Cobalt-precorrin 5  (cytosol)
   Genes: NP_215997

421. frdp c+5.0ipdp c→octdp c+5.0ppi c, EC 2.5.1.90
   frdp c Farnesyl diphosphate + 5 ipdp c Isopentenyl diphosphate → 5 ppi c Diphosphate + octdp c All-trans-Octaprenyl diphosphate  (cytosol)
   Genes: NP_217610 or NP_215341 or NP_216091

422. LalaDgluMdapDala c+atp c+uamr c→adp c+h c+pi c+um4p c
   uamr c UDP-N-acetylmuramate + LalaDgluMdapDala c L-alanine-D-glutamate-meso-2,6-diaminoheptanedioate-D-alanine + atp c ATP C10H12N5O13P3 → pi c Phosphate + adp c ADP C10H12N5O10P2 + h c H+ + um4p c UDP-N-acetylmuramoyl-L-alanyl-D-gamma-glutamyl-meso-2,6-diaminopimelate-D-alanine  (cytosol)
   Genes: NP_217155

423. gln L c+h2o c→glu L c+nh4 c, EC 1.4.1.13, 1.4.7.1, 6.3.5.2, 6.3.5.5, 6.3.5.4, 3.5.1.38, 3.5.1.2, 4.3.3.6, 6.3.4.2
   h2o c H2O H2O + gln L c L-Glutamine → glu L c L-Glutamate + nh4 c Ammonium  (cytosol)
   Genes: NP_215427

424. gln L c+prlp c→aicar c+eig3p c+glu L c+h c
   prlp c 5-[(5-phospho-1-deoxyribulos-1-ylamino)methylideneamino]-1-(5-phosphoribosyl)imidazole-4-carboxamide + gln L c L-Glutamine → aicar c 5-Amino-1-(5-Phospho-D-ribosyl)imidazole-4-carboxamide + h c H+ + glu L c L-Glutamate + eig3p c D-erythro-1-(Imidazol-4-yl)glycerol 3-phosphate  (cytosol)
   Genes: NP_217263 and NP_216882

425. atp c+gln L c+h2o c+xmp c→amp c+glu L c+gmp c+2.0h c+ppi c, EC 6.3.5.2
   atp c ATP C10H12N5O13P3 + h2o c H2O H2O + xmp c Xanthosine 5'-phosphate + gln L c L-Glutamine → amp c AMP C10H12N5O7P + 2 h c H+ + gmp c GMP C10H12N5O8P + glu L c L-Glutamate + ppi c Diphosphate  (cytosol)
   Genes: NP_215351

426. 2.0atp c+gln L c+h2o c+hco3 c→2.0adp c+cbp c+glu L c+2.0h c+pi c, EC 6.3.5.5
   2 atp c ATP C10H12N5O13P3 + h2o c H2O H2O + hco3 c Bicarbonate + gln L c L-Glutamine → pi c Phosphate + 2 adp c ADP C10H12N5O10P2 + 2 h c H+ + glu L c L-Glutamate + cbp c Carbamoyl phosphate  (cytosol)
   Genes: NP_215970 or (NP_215970 and NP_217399) or NP_217399

427. asp L c+cbp c→cbasp c+h c+pi c, EC 2.1.3.2
   asp L c L-Aspartate + cbp c Carbamoyl phosphate → pi c Phosphate + h c H+ + cbasp c N-Carbamoyl-L-aspartate  (cytosol)
   Genes: NP_216733 or NP_216477

428. ru5p D c⇌xu5p D c, EC 5.1.3.1
   ru5p D c D-Ribulose 5-phosphate ⇌ xu5p D c D-Xylulose 5-phosphate  (cytosol)
   Genes: NP_215271

429. ru5p L c⇌xu5p D c, EC 5.1.3.4
   ru5p L c L-Ribulose 5-phosphate ⇌ xu5p D c D-Xylulose 5-phosphate  (cytosol)
   Genes: YP_177971

430. r5p c⇌ru5p D c, EC 5.3.1.6
   r5p c Alpha-D-Ribose 5-phosphate ⇌ ru5p D c D-Ribulose 5-phosphate  (cytosol)
   Genes: NP_215557

431. atp c+leu L c+trnaleu c→amp c+leutrna c+ppi c, EC 6.1.1.4
   leu L c L-Leucine + trnaleu c TRNA(Leu) + atp c ATP C10H12N5O13P3 → amp c AMP C10H12N5O7P + leutrna c L-Leucyl-tRNA(Leu) + ppi c Diphosphate  (cytosol)
   Genes: NP_216636

432. h2o c+occoa c→coa c+h c+octa c
   occoa c Octanoyl-CoA (n-C8:0CoA) + h2o c H2O H2O → octa c Octanoate (n-C8:0) + h c H+ + coa c Coenzyme A  (cytosol)
   Genes: NP_217276 or YP_177694

433. ddcacoa c+h2o c→coa c+ddca c+h c, EC 3.1.2.2
   ddcacoa c Dodecanoyl-CoA (n-C12:0CoA) + h2o c H2O H2O → h c H+ + ddca c Dodecanoate (n-C12:0) + coa c Coenzyme A  (cytosol)
   Genes: NP_217276 or YP_177694

434. metsox R L c+trdrd c→h2o c+met L c+trdox c, EC 1.8.4.14
   metsox R L c L-methionine-R-sulfoxide + trdrd c Reduced thioredoxin → met L c L-Methionine + trdox c Oxidized thioredoxin + h2o c H2O H2O  (cytosol)
   Genes: NP_217648 and NP_216742

435. fe2 c+scl c→3.0h c+sheme c, EC 4.99.1.4
   scl c Sirohydrochlorin + fe2 c Fe2+ mitochondria → sheme c Siroheme C42H36FeN4O16 + 3 h c H+  (cytosol)
   Genes: NP_215580

436. asp L c+gtp c+imp c→dcamp c+gdp c+2.0h c+pi c, EC 6.3.4.4
   imp c IMP C10H11N4O8P + asp L c L-Aspartate + gtp c GTP C10H12N5O14P3 → pi c Phosphate + gdp c GDP C10H12N5O11P2 + 2 h c H+ + dcamp c N6-(1,2-Dicarboxyethyl)-AMP  (cytosol)
   Genes: NP_218418

437. adn c+h2o c→ade c+rib D c, EC 3.2.2.1, 3.2.2.7, 3.2.2.8
   adn c Adenosine + h2o c H2O H2O → ade c Adenine + rib D c D-Ribose  (cytosol)
   Genes: NP_216438

438. hcys L c+mmet c→h c+2.0met L c, EC 2.1.1.10
   mmet c S-Methyl-L-methionine + hcys L c L-Homocysteine → h c H+ + 2 met L c L-Methionine  (cytosol)
   Genes: YP_178024

439. 5mthf c+hcys L c→h c+met L c+thf c, EC 2.1.1.13
   hcys L c L-Homocysteine + 5mthf c 5-Methyltetrahydrofolate → h c H+ + met L c L-Methionine + thf c 5,6,7,8-Tetrahydrofolate  (cytosol)
   Genes: NP_217556 or NP_215165

440. hcys L c+ser L c→cyst L c+h2o c, EC 4.2.1.22
   hcys L c L-Homocysteine + ser L c L-Serine → cyst L c L-Cystathionine + h2o c H2O H2O  (cytosol)
   Genes: NP_215304

441. cyst L c+h2o c→hcys L c+nh4 c+pyr c, EC 4.4.1.8
   cyst L c L-Cystathionine + h2o c H2O H2O → hcys L c L-Homocysteine + pyr c Pyruvate + nh4 c Ammonium  (cytosol)
   Genes: NP_217866 or NP_217910 or NP_217501 or NP_216547 or NP_218225

442. cyst L c+h2o c→2obut c+cys L c+nh4 c, EC 4.4.1.1
   cyst L c L-Cystathionine + h2o c H2O H2O → 2obut c 2-Oxobutanoate + cys L c L-Cysteine + nh4 c Ammonium  (cytosol)
   Genes: NP_217866 or NP_217910 or NP_218225

443. 2obut c+hethmpp c→2ahbut c+thmpp c
   hethmpp_c_Hydroxy ethyl Thiamin diphosphate + 2obut c 2-Oxobutanoate → thmpp c Thiamine diphosphate + 2ahbut c (S)-2-Aceto-2-hydroxybutanoate  (cytosol)
   Genes: NP_215011 and NP_217017 and YP_177814 and YP_177994 and NP_217740

444. h2s c+ser L c⇌cys L c+h2o c, EC 4.4.1.1, 4.2.1.22
   h2s c Hydrogen sulfide + ser L c L-Serine ⇌ cys L c L-Cysteine + h2o c H2O H2O  (cytosol)
   Genes: NP_215304

445. cys L c+iscs c→ala L c+iscssh c
   iscs c IscS sulfur acceptor protein + cys L c L-Cysteine → iscssh c IscS with bound sulfur + ala L c L-Alanine  (cytosol)
   Genes: NP_217988 or NP_217024

446. atp c+cys L c+trnacys c→amp c+cystrna c+ppi c, EC 6.1.1.15, 6.1.1.16
   trnacys c TRNA(Cys) + atp c ATP C10H12N5O13P3 + cys L c L-Cysteine → amp c AMP C10H12N5O7P + cystrna c L-Cysteinyl-tRNA(Cys) + ppi c Diphosphate  (cytosol)
   Genes: NP_218161 or NP_214991

447. cys L c+h2o c→h2s c+nh4 c+pyr c, EC 4.4.1.8, 4.4.1.1, 4.4.1.28
   cys L c L-Cysteine + h2o c H2O H2O → pyr c Pyruvate + h2s c Hydrogen sulfide + nh4 c Ammonium  (cytosol)
   Genes: NP_217866 or NP_217910 or NP_218225

448. acser c+h2s c→ac c+cys L c+h c, EC 2.5.1.65, 2.5.1.47
   acser c O-Acetyl-L-serine + h2s c Hydrogen sulfide → ac c Acetate + h c H+ + cys L c L-Cysteine  (cytosol)
   Genes: NP_218272 or NP_215632 or NP_215697

449. cys L c+suchms c→cyst L c+h c+succ c, EC 2.5.1.48
   suchms c O-Succinyl-L-homoserine + cys L c L-Cysteine → h c H+ + cyst L c L-Cystathionine + succ c Succinate  (cytosol)
   Genes: NP_217866 or NP_217910 or NP_218225

450. 10fthf c+mettrna c→fmettrna c+h c+thf c, EC 2.1.2.9
   mettrna c L-Methionyl-tRNA (Met) + 10fthf c 10-Formyltetrahydrofolate → h c H+ + thf c 5,6,7,8-Tetrahydrofolate + fmettrna c N-Formylmethionyl-tRNA  (cytosol)
   Genes: NP_216094

451. h2o c+methf c→5fthf c+h c, EC 2.1.2.10
   h2o c H2O H2O + methf c 5,10-Methenyltetrahydrofolate → h c H+ + 5fthf c 5-Formyltetrahydrofolate  (cytosol)
   Genes: NP_218285 or NP_216057

452. udpg c⇌udpgal c, EC 5.1.3.2
   udpg c UDPglucose ⇌ udpgal c UDPgalactose  (cytosol)
   Genes: NP_216520 or NP_215054

453. g6p c+udpg c→h c+tre6p c+udp c, EC 2.4.1.15
   udpg c UDPglucose + g6p c D-Glucose 6-phosphate → h c H+ + tre6p c Alpha,alpha'-Trehalose 6-phosphate + udp c UDP C9H11N2O12P2  (cytosol)
   Genes: NP_215729

454. h2o c+tre6p c→g6p c+glc D c, EC 3.2.1.122, 3.2.1.93
   tre6p c Alpha,alpha'-Trehalose 6-phosphate + h2o c H2O H2O → glc D c D-Glucose + g6p c D-Glucose 6-phosphate  (cytosol)
   Genes: NP_216925 or NP_217990

455. g1p c⇌g6p c, EC 5.4.2.8, 5.4.2.5, 5.4.2.2
   g1p c D-Glucose 1-phosphate ⇌ g6p c D-Glucose 6-phosphate  (cytosol)
   Genes: NP_217856

456. h2o c+tre6p c→pi c+tre c, EC 3.1.3.12
   tre6p c Alpha,alpha'-Trehalose 6-phosphate + h2o c H2O H2O → pi c Phosphate + tre c Trehalose  (cytosol)
   Genes: NP_215963

457. s7p c→gmhep7p c, EC 5.3.1.28
   s7p c Sedoheptulose 7-phosphate → gmhep7p c D-Glycero-D-manno-heptose 7-phosphate  (cytosol)
   Genes: NP_216391

458. atp c+s7p c→adp c+h c+s17bp c, EC 2.7.1.11
   s7p c Sedoheptulose 7-phosphate + atp c ATP C10H12N5O13P3 → adp c ADP C10H12N5O10P2 + h c H+ + s17bp c Sedoheptulose 1,7-bisphosphate  (cytosol)
   Genes: NP_215315

459. dcacoa c+h2o c→coa c+dca c+h c, EC 3.1.2.2
   dcacoa c Decanoyl-CoA (n-C10:0CoA) + h2o c H2O H2O → h c H+ + dca c Decanoate (n-C10:0) + coa c Coenzyme A  (cytosol)
   Genes: NP_217276 or YP_177694

460. atp c+dadp c⇌adp c+datp c, EC 2.7.4.6
   dadp c DADP C10H12N5O9P2 + atp c ATP C10H12N5O13P3 ⇌ adp c ADP C10H12N5O10P2 + datp c DATP C10H12N5O12P3  (cytosol)
   Genes: NP_215477

461. cdpdtdec7eg c+h2o c→cmp c+2.0h c+pa141 c, EC 3.6.1.26
   cdpdtdec7eg c CDP-1,2-ditetradec-7-enoylglycerol + h2o c H2O H2O → 2 h c H+ + cmp c CMP C9H12N3O8P + pa141 c 1,2-ditetradec-7-enoyl-sn-glycerol 3-phosphate  (cytosol)
   Genes: NP_215179

462. atp c+tag1p D c→adp c+h c+tagdp D c
   tag1p D c D-Tagatose-1-phosphate + atp c ATP C10H12N5O13P3 → adp c ADP C10H12N5O10P2 + h c H+ + tagdp D c D-Tagatose 1,6-biphosphate  (cytosol)
   Genes: NP_216781

463. thr L c→acald c+gly c, EC 4.1.2.5, 4.1.2.48
   thr L c L-Threonine → acald c Acetaldehyde + gly c Glycine  (cytosol)
   Genes: NP_218285 or NP_216057

464. hdcoa c→hdd2coa c, EC 5.3.3.8
   hdcoa c Hexadecenoyl-CoA (n-C16:1CoA) → hdd2coa c Trans-Hexadec-2-enoyl-CoA  (cytosol)
   Genes: YP_178004

465. 23dhmb c→3mob c+h2o c, EC 4.2.1.9
   23dhmb c (R)-2,3-Dihydroxy-3-methylbutanoate → 3mob c 3-Methyl-2-oxobutanoate + h2o c H2O H2O  (cytosol)
   Genes: NP_214943

466. odecoa c→od2coa c, EC 5.3.3.8
   odecoa c Octadecenoyl-CoA (n-C18:1CoA) → od2coa c Trans-Octadec-2-enoyl-CoA  (cytosol)
   Genes: YP_178004

467. asp L c+q8 c→h c+iasp c+q8h2 c
   asp L c L-Aspartate + q8 c Ubiquinone-8 → h c H+ + q8h2 c Ubiquinol-8 + iasp c Iminoaspartate  (cytosol)
   Genes: NP_217238 or NP_217592 or NP_216767 or NP_217694

468. r5p x⇌ru5p D x
   r5p_x_Alpha-D-Ribose 5-phosphate ⇌ ru5p__D_x_D-Ribulose 5-phosphate  (peroxisome/glyoxysome)
   Genes: NP_215557

469. ru5p D x⇌xu5p D x
   ru5p__D_x_D-Ribulose 5-phosphate ⇌ xu5p__D_x_D-Xylulose 5-phosphate  (peroxisome/glyoxysome)
   Genes: NP_215271

470. e4p x+xu5p D x⇌f6p x+g3p x
   xu5p__D_x_D-Xylulose 5-phosphate + e4p_x_D-Erythrose 4-phosphate ⇌ f6p_x_D-Fructose 6-phosphate + g3p_x_Glyceraldehyde 3-phosphate  (peroxisome/glyoxysome)
   Genes: NP_215129

471. g6p A x⇌f6p x
   g6p_A_x_Alpha-D-glucose 6 phosphate ⇌ f6p_x_D-Fructose 6-phosphate  (peroxisome/glyoxysome)
   Genes: NP_216619

472. g6p B x⇌f6p x
   g6p_B_x_Beta D glucose 6 phosphate C6H11O9P ⇌ f6p_x_D-Fructose 6-phosphate  (peroxisome/glyoxysome)
   Genes: NP_216619

473. nad x+pi x+g3p x⇌h x+nadh x+13dpg x
   nad x Nicotinamide adenine dinucleotide + g3p_x_Glyceraldehyde 3-phosphate + pi x Phosphate ⇌ nadh x Nicotinamide adenine dinucleotide - reduced + 13dpg_x_3-Phospho-D-glyceroyl phosphate + h x H+  (peroxisome/glyoxysome)
   Genes: NP_214950

474. atp x+glyc x⇌adp x+h x+glyc3p x
   atp x ATP C10H12N5O13P3 + glyc x Glycerol ⇌ glyc3p x Glycerol 3-phosphate + adp x ADP C10H12N5O10P2 + h x H+  (peroxisome/glyoxysome)
   Genes: NP_217343

475. dhap x⇌g3p x
   dhap x Dihydroxyacetone phosphate ⇌ g3p_x_Glyceraldehyde 3-phosphate  (peroxisome/glyoxysome)
   Genes: NP_218188

476. xu5p D x+r5p x⇌g3p x+s7p x
   xu5p__D_x_D-Xylulose 5-phosphate + r5p_x_Alpha-D-Ribose 5-phosphate ⇌ g3p_x_Glyceraldehyde 3-phosphate + s7p_x_Sedoheptulose 7-phosphate  (peroxisome/glyoxysome)
   Genes: NP_215129

477. atp c+trnaval c+val L c→amp c+ppi c+valtrna c, EC 6.1.1.9
   trnaval c TRNA(Val) + val L c L-Valine + atp c ATP C10H12N5O13P3 → amp c AMP C10H12N5O7P + valtrna c L-Valyl-tRNA(Val) + ppi c Diphosphate  (cytosol)
   Genes: NP_217532

478. r1p c⇌r5p c, EC 5.4.2.7, 5.4.2.2
   r1p c Alpha-D-Ribose 1-phosphate ⇌ r5p c Alpha-D-Ribose 5-phosphate  (cytosol)
   Genes: NP_217654

479. atp c+r5p c→amp c+h c+prpp c, EC 2.7.6.1
   r5p c Alpha-D-Ribose 5-phosphate + atp c ATP C10H12N5O13P3 → amp c AMP C10H12N5O7P + h c H+ + prpp c 5-Phospho-alpha-D-ribose 1-diphosphate  (cytosol)
   Genes: NP_214584

480. atp c+ser L c+trnasecys c→amp c+ppi c+sertrna sec c, EC 6.1.1.11
   ser L c L-Serine + trnasecys c TRNA(SeCys) + atp c ATP C10H12N5O13P3 → amp c AMP C10H12N5O7P + ppi c Diphosphate + sertrna sec c L-Seryl-tRNA(Sec)  (cytosol)
   Genes: YP_177813

481. acgam6p c+h2o c→ac c+gam6p c, EC 3.5.1.25
   h2o c H2O H2O + acgam6p c N-Acetyl-D-glucosamine 6-phosphate → ac c Acetate + gam6p c D-Glucosamine 6-phosphate  (cytosol)
   Genes: NP_217698

482. h2o c+uri c→rib D c+ura c, EC 3.2.2.3
   uri c Uridine + h2o c H2O H2O → rib D c D-Ribose + ura c Uracil  (cytosol)
   Genes: NP_216438

483. 4ahmmp c+atp c→4ampm c+adp c+h c, EC 2.7.1.49
   4ahmmp c 4-Amino-5-hydroxymethyl-2-methylpyrimidine + atp c ATP C10H12N5O13P3 → adp c ADP C10H12N5O10P2 + h c H+ + 4ampm c 4-Amino-2-methyl-5-phosphomethylpyrimidine  (cytosol)
   Genes: NP_216390

484. 5mta c+h2o c→5mtr c+ade c, EC 3.2.2.16, 3.2.2.9
   h2o c H2O H2O + 5mta c 5-Methylthioadenosine → ade c Adenine + 5mtr c 5-Methylthio-D-ribose  (cytosol)
   Genes: NP_218334

485. gthrd p+h2o p→cgly p+glu L p, EC 3.4.19.13
   gthrd p Reduced glutathione + h2o p H2O H2O → cgly p Cys Gly C5H10N2O3S + glu L p L-Glutamate  (periplasm)
   Genes: NP_216155 or YP_177997

486. h2o c+hkntd c→fum c+h c+op4en c, EC 3.7.1.14
   hkntd c 2-hydroxy-6-ketononatrienedioate + h2o c H2O H2O → h c H+ + op4en c 2-Oxopent-4-enoate + fum c Fumarate  (cytosol)
   Genes: YP_177874

487. h2o c+op4en c→4h2opntn c, EC 4.2.1.80
   op4en c 2-Oxopent-4-enoate + h2o c H2O H2O → 4h2opntn c 4-Hydroxy-2-oxopentanoate  (cytosol)
   Genes: NP_214899

488. 4h2opntn c→acald c+pyr c, EC 4.1.3.39
   4h2opntn c 4-Hydroxy-2-oxopentanoate → acald c Acetaldehyde + pyr c Pyruvate  (cytosol)
   Genes: YP_177634 or NP_215542

489. atp c+trnatyr c+tyr L c→amp c+ppi c+tyrtrna c, EC 6.1.1.1
   trnatyr c TRNA(Tyr) + tyr L c L-Tyrosine + atp c ATP C10H12N5O13P3 → amp c AMP C10H12N5O7P + tyrtrna c L-Tyrosyl-tRNA(Tyr) + ppi c Diphosphate  (cytosol)
   Genes: NP_216866

490. h2o p+udcpdp p→h p+pi p+udcpp p
   udcpdp p Undecaprenyl diphosphate + h2o p H2O H2O → h p H+ + udcpp p Undecaprenyl phosphate + pi p Phosphate  (periplasm)
   Genes: NP_216301

491. atp c+dtdp c⇌adp c+dttp c, EC 2.7.4.6
   dtdp c DTDP C10H13N2O11P2 + atp c ATP C10H12N5O13P3 ⇌ adp c ADP C10H12N5O10P2 + dttp c DTTP C10H13N2O14P3  (cytosol)
   Genes: NP_215477

492. gtp c+h2o c→ahdt c+for c+h c, EC 3.5.4.16
   h2o c H2O H2O + gtp c GTP C10H12N5O14P3 → for c Formate + h c H+ + ahdt c 2-Amino-4-hydroxy-6-(erythro-1,2,3-trihydroxypropyl)dihydropteridine triphosphate  (cytosol)
   Genes: NP_215173